Biotin metabolism - Escherichia coli UMNK88 (ETEC, porcine)
KEGG pathway eun00780
Organism: Escherichia coli UMNK88 (ETEC, porcine) (Prokaryotes > Bacteria > Enterobacteria > Escherichia)
Derived from the reference map by orthology, which does not show that the pathway is active here.
Class: Metabolism > Metabolism of cofactors and vitamins

Biotin (vitamin H or vitamin B7) is the essential cofactor of biotin-dependent carboxylases, such as pyruvate carboxylase and acetyl-CoA carboxylase. Mammals cannot synthesize biotin, while in bacteria, fungi, and plants it is synthesized from pimelate thioester through different pathways. In E. coli and many organisms, pimelate thioester is derived from malonyl-ACP. The pathway starts with the methylation to malonyl-ACP methyl ester, followed by the fatty acid chain elongation cycle to form pimeloyl-ACP methyl ester, which is then demethylated to form pimeloyl-ACP. Pimeloyl-ACP is converted to biotin through the final four steps in the biotin bicyclic ring assembly, which are conserved among biotin-producing organisms. In B. subtilis, biotin is derived from pimeloyl-ACP formed by oxidative cleavage of long-chain acyl-ACPs. Some bacteria synthesize biotin from pimeloyl-CoA derived from pimelate. Biotin is covalently attached to biotin-dependent carboxylase by biotin protein ligase, also known as holocarboxylase synthase in mammals, to form an active holocarboxylase. After degradation of the biotinylated carboxylase into biocytin, it is further degraded by biotinidase to release free biotin, which is recycled in holocarboxylase synthesis. Biotin is catabolized by beta-oxidation of the valeric acid side chain or oxidation of sulfur in the heterocyclic ring.

Pimeloyl-ACP biosynthesis, BioC-BioH pathway, malonyl-ACP => pimeloyl-ACP (module M00572, complete in this genome):
Step 1: Malonyl-[acyl-carrier protein] => Malonyl-[acp] methyl ester. S-Adenosyl-L-methionine + Malonyl-[acyl-carrier protein] <=> S-Adenosyl-L-homocysteine + Malonyl-[acp] methyl ester (R09543, EC 2.1.1.197). Catalysed by malonyl-CoA O-methyltransferase: UMNK88_817.
Step 2: Malonyl-[acp] methyl ester => 3-Ketoglutaryl-[acp] methyl ester. Malonyl-[acp] methyl ester + Malonyl-[acyl-carrier protein] <=> 3-Ketoglutaryl-[acp] methyl ester + CO2 + Acyl-carrier protein (R10115, EC 2.3.1.179, 2.3.1.41). Catalysed by 3-oxoacyl-[acyl-carrier-protein] synthase I: UMNK88_2876; 3-oxoacyl-[acyl-carrier-protein] synthase II: fabF (UMNK88_1365).
Step 3: 3-Ketoglutaryl-[acp] methyl ester => 3-Hydroxyglutaryl-[acp] methyl ester. 3-Ketoglutaryl-[acp] methyl ester + NADPH + H+ <=> 3-Hydroxyglutaryl-[acp] methyl ester + NADP+ (R10116, EC 1.1.1.100). Catalysed by 3-oxoacyl-[acyl-carrier protein] reductase: fabG (UMNK88_1363).
Step 4: 3-Hydroxyglutaryl-[acp] methyl ester => Enoylglutaryl-[acp] methyl ester. 3-Hydroxyglutaryl-[acp] methyl ester <=> Enoylglutaryl-[acp] methyl ester + H2O (R10117, EC 4.2.1.59). Catalysed by 3-hydroxyacyl-[acyl-carrier-protein] dehydratase: fabZ (UMNK88_185).
Step 5: Enoylglutaryl-[acp] methyl ester => Glutaryl-[acp] methyl ester. Enoylglutaryl-[acp] methyl ester + NADPH + H+ <=> Glutaryl-[acp] methyl ester + NADP+ (R10118, EC 1.3.1.10). Catalysed by enoyl-[acyl-carrier protein] reductase I: UMNK88_1621.
Step 6: Glutaryl-[acp] methyl ester => 3-Ketopimeloyl-[acp] methyl ester. Glutaryl-[acp] methyl ester + Malonyl-[acyl-carrier protein] <=> 3-Ketopimeloyl-[acp] methyl ester + CO2 + Acyl-carrier protein (R10119, EC 2.3.1.179, 2.3.1.41). Catalysed by 3-oxoacyl-[acyl-carrier-protein] synthase I: UMNK88_2876; 3-oxoacyl-[acyl-carrier-protein] synthase II: fabF.
Step 7: 3-Ketopimeloyl-[acp] methyl ester => 3-Hydroxypimeloyl-[acp] methyl ester. 3-Ketopimeloyl-[acp] methyl ester + NADPH + H+ <=> 3-Hydroxypimeloyl-[acp] methyl ester + NADP+ (R10120, EC 1.1.1.100). Catalysed by 3-oxoacyl-[acyl-carrier protein] reductase: fabG.
Step 8: 3-Hydroxypimeloyl-[acp] methyl ester => Enoylpimeloyl-[acp] methyl ester. 3-Hydroxypimeloyl-[acp] methyl ester <=> Enoylpimeloyl-[acp] methyl ester + H2O (R10121, EC 4.2.1.59). Catalysed by 3-hydroxyacyl-[acyl-carrier-protein] dehydratase: fabZ.
Step 9: Enoylpimeloyl-[acp] methyl ester => Pimeloyl-[acyl-carrier protein] methyl ester. Enoylpimeloyl-[acp] methyl ester + NADPH + H+ <=> Pimeloyl-[acyl-carrier protein] methyl ester + NADP+ (R10122, EC 1.3.1.10). Catalysed by enoyl-[acyl-carrier protein] reductase I: UMNK88_1621.
Step 10: Pimeloyl-[acyl-carrier protein] methyl ester => Pimeloyl-[acyl-carrier protein]. Pimeloyl-[acyl-carrier protein] methyl ester + H2O <=> Pimeloyl-[acyl-carrier protein] + Methanol (R09725, EC 3.1.1.85). Catalysed by pimeloyl-[acyl-carrier protein] methyl ester esterase: bioH (UMNK88_4179).

Biotin biosynthesis, pimeloyl-ACP/CoA => biotin (module M00123, complete in this genome):
Step 1: Pimeloyl-[acyl-carrier protein] => 8-Amino-7-oxononanoate. Pimeloyl-[acyl-carrier protein] + L-Alanine <=> 8-Amino-7-oxononanoate + Acyl-carrier protein + CO2 (R10124, EC 2.3.1.47). Catalysed by 8-amino-7-oxononanoate synthase: bioF (UMNK88_816), UMNK88_3735.
Step 2: New starting compound: Pimeloyl-CoA => 8-Amino-7-oxononanoate. Pimeloyl-CoA + L-Alanine <=> 8-Amino-7-oxononanoate + CoA + CO2 (R03210, EC 2.3.1.47). Catalysed by 8-amino-7-oxononanoate synthase: bioF, UMNK88_3735.
Step 3: 8-Amino-7-oxononanoate => 7,8-Diaminononanoate. S-Adenosyl-L-methionine + 8-Amino-7-oxononanoate <=> S-Adenosyl-4-methylthio-2-oxobutanoate + 7,8-Diaminononanoate (R03231, EC 2.6.1.62). Catalysed by adenosylmethionine---8-amino-7-oxononanoate aminotransferase: bioA (UMNK88_814).
Step 4: 7,8-Diaminononanoate => Dethiobiotin. ATP + 7,8-Diaminononanoate + CO2 <=> ADP + Orthophosphate + Dethiobiotin (R03182, EC 6.3.3.3). Catalysed by dethiobiotin synthetase: bioD (UMNK88_818), bioD (UMNK88_2051).
Step 5: Dethiobiotin => Biotin. Dethiobiotin + Sulfur donor + 2 S-Adenosyl-L-methionine + 2 e- + 2 H+ <=> Biotin + 2 L-Methionine + 2 5'-Deoxyadenosine (R01078, EC 2.8.1.6). Catalysed by biotin synthase: bioB (UMNK88_815).

Further reactions:
* 8-Amino-7-(carboxyamino)nonanoate => Dethiobiotin. 8-Amino-7-(carboxyamino)nonanoate + ATP <=> Dethiobiotin + ADP + Orthophosphate (R12934, EC 6.3.3.3). Catalysed by dethiobiotin synthetase: bioD.
* Biotin => Biotinyl-5'-AMP. ATP + Biotin <=> Diphosphate + Biotinyl-5'-AMP (R01074, EC 6.3.4.15). Catalysed by BirA family transcriptional regulator, biotin operon repressor / biotin---[acetyl-CoA-carboxylase] ligase: UMNK88_4813.
* Biotinyl-5'-AMP => Holo-[carboxylase]. Biotinyl-5'-AMP + Apo-[carboxylase] <=> AMP + Holo-[carboxylase] (R05145, EC 6.3.4.15). Catalysed by BirA family transcriptional regulator, biotin operon repressor / biotin---[acetyl-CoA-carboxylase] ligase: UMNK88_4813.
* Biotin sulfoxide => Biotin. Biotin sulfoxide + NADPH + H+ <=> Biotin + NADP+ + H2O (R10127, EC 1.-.-.-). Catalysed by biotin/methionine sulfoxide reductase: UMNK88_4333.

Modules complete in this genome:
* Biotin biosynthesis, pimeloyl-ACP/CoA => biotin (M00123)
* Pimeloyl-ACP biosynthesis, BioC-BioH pathway, malonyl-ACP => pimeloyl-ACP (M00572)
